One subsystem of 553174.6 (emmamglass/Bacterial_Pathogens_GENRE_Database), a genome-scale metabolic model of Prevotella melaninogenica ATCC 25845: 3 reactions and 3 genes.
The model file names no subsystems; reactions are grouped by the subsystem or pathway that their identifiers have in BiGG, VMH, KEGG or MetaCyc, so a group may be only a fragment of its pathway.
The model names genes by KEGG entries, such as pmz:HMPREF0659_A6362. These are probably homologs, not this organism's own genes.

- L-Glutamate <=> D-Glutamate in the cytosol. Glutamate Racemase (EC 5.1.1.3), encoded by pmz:HMPREF0659_A6362.
- UDP-N-acetylmuramoyl-L-alanine + ATP + D-Glutamate => UDP-N-acetylmuramoyl-L-alanyl-D-glutamate + ADP + Phosphate + H+ in the cytosol. UDP-N-acetylmuramoyl-L-alanine:D-glutamate ligase(ADP-forming) (EC 6.3.2.9), encoded by pmz:HMPREF0659_A5212.
- ATP + L-Alanine + UDP-MurNAc => UDP-N-acetylmuramoyl-L-alanine + ADP + Phosphate + H+ in the cytosol. UDP-N-acetylmuramate:L-alanine ligase (ADP-forming) (EC 6.3.2.8), encoded by pmz:HMPREF0659_A5209.

Subsystem: D-Glutamine and D-glutamate metabolism